One subsystem of Dorea longicatena DSM 13814 (cgj-tang/MAMBO_MCMC_run), a genome-scale metabolic model of Dorea longicatena DSM 13814: 5 reactions and 5 genes.
The model file names no subsystems; reactions are grouped by the subsystem or pathway that their identifiers have in BiGG, VMH, KEGG or MetaCyc, so a group may be only a fragment of its pathway.

1. fumarase, EC 4.2.1.2
   Fumarate + H2O <=> (S)-malate(2-)  (cytosol)
   Genes: 411462.6.peg.994 [g273] or 411462.6.peg.995 [g274]

2. isocitrate dehydrogenase (NADP), EC 1.1.1.42
   Isocitrate + NADP+ => 2-Oxoglutarate + CO2 + NADPH  (cytosol)
   Genes: 411462.6.peg.579 [g362]

3. Oxaloacetate synthase, reversible, EC 2.3.3.1, 2.3.3.3, 4.1.3.7
   Citrate + CoA + H+ <=> Acetyl-CoA + H2O + Oxaloacetate  (cytosol)
   Genes: 411462.6.peg.1369 [g424]

4. phosphoenolpyruvate carboxykinase, EC 4.1.1.49
   ATP + Oxaloacetate <=> ADP + CO2 + Phosphoenolpyruvate  (cytosol)
   Genes: 411462.6.peg.253 [g483]

5. succinate---CoA ligase
   CoA + ITP(3-) + Succinate <=> IDP(3-) + phosphate + Succinyl-CoA  (cytosol)

Subsystem: Citric Acid Cycle